Lactobacillus sp. HMSC24D01 (Tjmoutinho/Lactobacillus): Reactions with no subsystem (part 2 of 2)
Organism: Lactobacillus sp. HMSC24D01
282 reactions and 214 genes.

reaction | equation | compartment | EC | gene rule | PMID
CTP:D-fructose-6-phosphate 1-phosphotransferase | CTP + D-fructose-6-phosphate <=> H+ + CDP + D-fructose-1,6-bisphosphate | cytosol | 2.7.1.11 | 1581062_._3_._peg_._1441 or 1581062_._3_._peg_._936 | -
D-mannose-6-phosphate aldose-ketose-isomerase | D-mannose-6-phosphate <=> D-fructose-6-phosphate | cytosol | 5.3.1.8 | 1581062_._3_._peg_._217 | -
D-glucose-6-phosphate aldose-ketose-isomerase | D-glucose-6-phosphate <=> D-fructose-6-phosphate | cytosol | 5.3.1.9 | 1581062_._3_._peg_._1600 | -
Maltodextrin glucosidase (maltoheptaose) | H2O + Maltoheptaose <=> D-Glucose + Maltohexaose | cytosol | - | 1581062_._3_._peg_._33 | -
ATP:nucleoside-phosphate phosphotransferase | ATP + Nucleoside phosphate <=> ADP + NDP | cytosol | 2.7.4.4 | 1581062_._3_._peg_._42 | -
myristoyl-lipoteichoic acid synthesis (n=24), unlinked, D-alanine substituted | 24 ATP + 24 D-Alanine + Myristoyllipoteichoic acid (n=24), linked, unsubstituted => 24 PPi + 24 AMP + 50 H+ + Myristoyllipoteichoic acid (n=24), linked, D-alanine substituted | cytosol | - | 1581062_._3_._peg_._740 | -
diacylglycerol kinase (n-C14:1) | ATP + 1,2-Diacyl-sn-glycerol ditetradec-7-enoyl <=> ADP + 1,2-ditetradec-7-enoyl-sn-glycerol 3-phosphate | cytosol | 2.7.1.107 | 1581062_._3_._peg_._542 | -
CDP-diacylglycerol synthetase (n-C14:1) | CTP + 1,2-ditetradec-7-enoyl-sn-glycerol 3-phosphate <=> PPi + H+ + CDP-1,2-ditetradec-7-enoylglycerol | cytosol | 2.7.7.41 | 1581062_._3_._peg_._684 | -
O3-acetyl-L-serine:thiosulfate 2-amino-2-carboxyethyltransferase (reducing, L-cysteine-forming) | H2S2O3 + O-Acetyl-L-serine + trdrd => Acetate + H+ + Sulfite + L-Cysteine + trdox | cytosol | 2.5.1.47, 2.5.1.49 | 1581062_._3_._peg_._380 | -
citrate oxaloacetate-lyase (forming acetate from the pro-S carboxymethyl group of citrate) | Citrate <=> Acetate + Oxaloacetate | cytosol | 4.1.3.6 | 1581062_._3_._peg_._1404 or 1581062_._3_._peg_._1405 or 1581062_._3_._peg_._1403 | -
NADH dehydrogenase (menaquinone-8 & 0 protons) | NADH + H+ + Menaquinone 8 => NAD + Menaquinol 8 | cytosol | 1.6.5.3 | 1581062_._3_._peg_._1072 | -
quinone reductase | NADH + H+ + 2-Demethylmenaquinone 8 => NAD + 2-Demethylmenaquinol 8 | cytosol | 1.6.5.2, 1.6.5.3 | 1581062_._3_._peg_._1072 | -
rxn03185 | CMP-N-acetylneuraminate + GD1a <=> CMP + H+ + GT1b | cytosol | 2.4.99.8 | 1581062_._3_._peg_._849 | -
rxn02687 | NAD + (R)-Mandelate <=> NADH + H+ + Benzoylformate | cytosol | 1.1.1.379, 1.2.1.- | 1581062_._3_._peg_._1146 | -
ATP:sedoheptulose 1-phosphotransferase | ATP + Volemulose <=> ADP + Sedoheptulose 1-phosphate | cytosol | 2.7.1.3 | 1581062_._3_._peg_._1901 | -
reduced-riboflavin:NAD+ oxidoreductase | NADH + 2 H+ + Riboflavin <=> NAD + Reduced riboflavin | cytosol | 1.5.1.30, 1.5.1.41 | 1581062_._3_._peg_._852 | -
2-Acetolactate carboxy-lyase | H+ + ALCTT => CO2 + ACTN | cytosol | 4.1.1.5 | 1581062_._3_._peg_._1514 | -
NAD kinase (dTTP) | NAD + TTP <=> NADP + H+ + dTDP | cytosol | 2.7.1.23 | 1581062_._3_._peg_._436 | -
methionyl aminopeptidase | H2O + gly-pro-L => Glycine + L-Proline | cytosol | - | 1581062_._3_._peg_._992 or 1581062_._3_._peg_._855 | -
lactate oxidation | L-Lactate + Ubiquinone-8 => Pyruvate + Ubiquinol-8 | cytosol | 1.1.2.3 | 1581062_._3_._peg_._1398 or 1581062_._3_._peg_._254 or 1581062_._3_._peg_._378 or 1581062_._3_._peg_._406 or 1581062_._3_._peg_._501 | -
2-Acetolactate pyruvate-lyase (carboxylating) | TPP + ALCTT <=> Pyruvate + 2-Hydroxyethyl-ThPP | cytosol | 2.2.1.6 | 1581062_._3_._peg_._1601 | -
isopentadecanoyl-Diacylglycerol kinase | ATP + 1,2-Diisopentadecanoyl-sn-glycerol <=> ADP + 1,2-diisopentadecanoyl-sn-glycerol 3-phosphate | cytosol | 2.7.1.107 | 1581062_._3_._peg_._542 | -
isopentadecanoyl-phosphatidate cytidylyltransferase | CTP + 1,2-diisopentadecanoyl-sn-glycerol 3-phosphate <=> PPi + H+ + CDP-1,2-diisopentadecanoylglycerol | cytosol | 2.7.7.41 | 1581062_._3_._peg_._684 | -
Biuret amidohydrolase | H2O + H+ + Biuret <=> CO2 + NH3 + Urea | cytosol | 3.5.1.84 | 1581062_._3_._peg_._397 or 1581062_._3_._peg_._884 | -
diacylglycerol kinase (n-C18:1) | ATP + 1,2-Diacyl-sn-glycerol dioctadec-11-enoyl <=> ADP + 1,2-dioctadec-11-enoyl-sn-glycerol 3-phosphate | cytosol | 2.7.1.107 | 1581062_._3_._peg_._542 | -
CDP-diacylglycerol synthetase (n-C18:1) | CTP + 1,2-dioctadec-11-enoyl-sn-glycerol 3-phosphate <=> PPi + H+ + CDP-1,2-dioctadec-11-enoylglycerol | cytosol | 2.7.7.41 | 1581062_._3_._peg_._684 | -
diacylglycerol kinase (n-C16:0) | ATP + 1,2-Diacyl-sn-glycerol dihexadecanoyl <=> ADP + 1,2-dihexadecanoyl-sn-glycerol 3-phosphate | cytosol | 2.7.1.107 | 1581062_._3_._peg_._542 | -
CDP-diacylglycerol synthetase (n-C16:0) | CTP + 1,2-dihexadecanoyl-sn-glycerol 3-phosphate <=> PPi + H+ + CDP-1,2-dihexadecanoylglycerol | cytosol | 2.7.7.41 | 1581062_._3_._peg_._684 | -
isopentadecanoyl-lipoteichoic acid synthesis (n=24), unlinked, D-alanine substituted | 24 ATP + 24 D-Alanine + Isopentadecanoyllipoteichoic acid (n=24), linked, unsubstituted => 24 PPi + 24 AMP + 48 H+ + Isopentadecanoyllipoteichoic acid (n=24), linked, D-alanine substituted | cytosol | - | 1581062_._3_._peg_._740 | -
14-methyl-trans-pentadec-2-enoyl-ACP:NAD+ oxidoreductase (A-specific) | NADH + H+ + 14-methyl-trans-pentadec-2-enoyl-ACP => NAD + 14-methyl-pentadecanoyl-ACP | cytosol | 1.3.1.0 | 1581062_._3_._peg_._635 | -
Undecaprenyl-diphospho-N-acetylmuramoyl-(N-acetylglucosamine)- | ATP + NH3 + Undecaprenyl-diphospho-N-acetylmuramoyl-(N-acetylglucosamine)-L-alanyl-D-glutamyl-L-lysyl-D-alanyl-D-alanine => ADP + Phosphate + H+ + Undecaprenyl-diphospho-N-acetylmuramoyl-(N-acetylglucosamine)-L-alanyl-D-glutaminyl-L-lysyl-D-alanyl-D-alanine | cytosol | 6.3.1.2 | 1581062_._3_._peg_._864 | -
10-methyl-trans-undec-2-enoyl-ACP:NAD+ oxidoreductase (A-specific) | NADH + H+ + 10-methyl-trans-undec-2-enoyl-ACP => NAD + 10-methyl-undecanoyl-ACP | cytosol | 1.3.1.0 | 1581062_._3_._peg_._635 | -
10-methyl-undecanoyl-ACP:malonyl-[acyl-carrier-protein] C-acyltransferase (decarboxylating) | Malonyl-acyl-carrierprotein- + 10-methyl-undecanoyl-ACP => CO2 + ACP + 12-methyl-3-oxo-tridecanoyl-ACP | cytosol | 2.3.1.0 | 1581062_._3_._peg_._625 and 1581062_._3_._peg_._629 | -
6-methyl-trans-hept-2-enoyl-ACP:NAD+ oxidoreductase (A-specific) | NADH + H+ + 6-methyl-trans-hept-2-enoyl-ACP => NAD + 6-methyl-heptanoyl-ACP | cytosol | 1.3.1.0 | 1581062_._3_._peg_._635 | -
6-methyl-heptanoyl-ACP:malonyl-[acyl-carrier-protein] C-acyltransferase (decarboxylating) | Malonyl-acyl-carrierprotein- + 6-methyl-heptanoyl-ACP => CO2 + ACP + 8-methyl-3-oxo-nonanoyl-ACP | cytosol | 2.3.1.0 | 1581062_._3_._peg_._625 and 1581062_._3_._peg_._629 | -
guanylate kinase (GMP:dATP) | H+ + dATP + GMP <=> GDP + dADP | cytosol | - | 1581062_._3_._peg_._42 | -
rxn03282 | NAD + 5beta-Cholestane-3alpha,7alpha,26-triol <=> NADH + H+ + 3alpha,7alpha-Dihydroxy-5beta-cholestan-26-al | cytosol | 1.1.1.1 | 1581062_._3_._peg_._1039 or 1581062_._3_._peg_._1481 or 1581062_._3_._peg_._1669 or 1581062_._3_._peg_._323 or 1581062_._3_._peg_._469 or 1581062_._3_._peg_._525 | -
Isomaltose 6-alpha-D-glucanohydrolase | H2O + Brachiose => 2 D-Glucose | cytosol | 3.2.1.10 | 1581062_._3_._peg_._33 | -
RNA transcription | => RNA transcription | cytosol | - | 1581062_._3_._peg_._1288 and 1581062_._3_._peg_._1289 and 1581062_._3_._peg_._284 and 1581062_._3_._peg_._318 and 1581062_._3_._peg_._319 and 1581062_._3_._peg_._548 and 1581062_._3_._peg_._59 and 1581062_._3_._peg_._673 and 1581062_._3_._peg_._779 | -
3-Phospho-D-erythronate hydro-lyase | 3-Phospho-D-erythronate <=> H2O + Phosphoenol-4-deoxy-3-tetrulosonate | cytosol | 4.2.1.11 | 1581062_._3_._peg_._1909 | -
farnesyl-diphosphate:farnesyl-diphosphate farnesyltransferase (4,4'-diapophytoene forming) | 2 PPi + 2 H+ + Dehydrosqualene => 2 Farnesyldiphosphate | cytosol | 2.5.1.96 | 1581062_._3_._peg_._795 | -
N-Methylhexanamide amidohydrolase | H2O + N-Methylhexanamide <=> Methanamine + Hexanoate | cytosol | 3.5.1.39 | 1581062_._3_._peg_._1263 | -
alpha-D-Hexose 1-phosphate 1,6-phosphomutase | alpha-D-Hexose 1-phosphate <=> alpha-D-Hexose 6-phosphate | cytosol | 5.4.2.2 | 1581062_._3_._peg_._1300 | -
Acetyl-CoA:maltose O-acetyltransferase | Acetyl-CoA + Maltose => CoA + Acetyl-maltose | cytosol | 2.3.1.79 | 1581062_._3_._peg_._247 | -
isotetradecanoyl-lipoteichoic acid synthesis (n=24), unlinked, D-alanine substituted | 24 ATP + 24 D-Alanine + Isotetradecanoyllipoteichoic acid (n=24), linked, unsubstituted => 24 PPi + 24 AMP + 48 H+ + Isotetradecanoyllipoteichoic acid (n=24), linked, D-alanine substituted | cytosol | - | 1581062_._3_._peg_._740 | -
aminopeptidase | H2O + Ala-Leu => L-Alanine + L-Leucine | cytosol | 3.4.13.18 | 1581062_._3_._peg_._992 or 1581062_._3_._peg_._855 | -
Secondary_alcohol:NAD+ oxidoreductase | NAD + Secondary alcohol <=> NADH + H+ + Ketone | cytosol | 1.1.1.1 | 1581062_._3_._peg_._1039 or 1581062_._3_._peg_._1481 or 1581062_._3_._peg_._1669 or 1581062_._3_._peg_._323 or 1581062_._3_._peg_._469 or 1581062_._3_._peg_._525 | -
myristoyl-lipoteichoic acid synthesis (n=24), linked, glucose substituted | 24 UDP-glucose + Myristoyllipoteichoic acid (n=24), linked, unsubstituted <=> 24 UDP + Myristoyllipoteichoic acid (n=24), linked, glucose substituted | cytosol | 2.4.1.52 | 1581062_._3_._peg_._748 or 1581062_._3_._peg_._749 | -
Protein biosynthesis | => Protein biosynthesis | cytosol | - | (1581062_._3_._peg_._120 or 1581062_._3_._peg_._297) and (1581062_._3_._peg_._1681 or 1581062_._3_._peg_._872) and 1581062_._3_._peg_._1009 and 1581062_._3_._peg_._1011 and 1581062_._3_._peg_._1013 and 1581062_._3_._peg_._1025 and 1581062_._3_._peg_._124 and 1581062_._3_._peg_._125 and 1581062_._3_._peg_._1250 and 1581062_._3_._peg_._1274 and 1581062_._3_._peg_._154 and 1581062_._3_._peg_._159 and 1581062_._3_._peg_._1616 and 1581062_._3_._peg_._1675 and 1581062_._3_._peg_._1677 and 1581062_._3_._peg_._1685 and 1581062_._3_._peg_._1687 and 1581062_._3_._peg_._177 and 1581062_._3_._peg_._1779 and 1581062_._3_._peg_._265 and 1581062_._3_._peg_._266 and 1581062_._3_._peg_._267 and 1581062_._3_._peg_._277 and 1581062_._3_._peg_._278 and 1581062_._3_._peg_._283 and 1581062_._3_._peg_._285 and 1581062_._3_._peg_._286 and 1581062_._3_._peg_._287 and 1581062_._3_._peg_._291 and 1581062_._3_._peg_._292 and 1581062_._3_._peg_._293 and 1581062_._3_._peg_._294 and 1581062_._3_._peg_._295 and 1581062_._3_._peg_._296 and 1581062_._3_._peg_._298 and 1581062_._3_._peg_._299 and 1581062_._3_._peg_._300 and 1581062_._3_._peg_._301 and 1581062_._3_._peg_._302 and 1581062_._3_._peg_._303 and 1581062_._3_._peg_._304 and 1581062_._3_._peg_._305 and 1581062_._3_._peg_._306 and 1581062_._3_._peg_._307 and 1581062_._3_._peg_._308 and 1581062_._3_._peg_._309 and 1581062_._3_._peg_._310 and 1581062_._3_._peg_._311 and 1581062_._3_._peg_._313 and 1581062_._3_._peg_._314 and 1581062_._3_._peg_._38 and 1581062_._3_._peg_._39 and 1581062_._3_._peg_._414 and 1581062_._3_._peg_._46 and 1581062_._3_._peg_._53 and 1581062_._3_._peg_._534 and 1581062_._3_._peg_._535 and 1581062_._3_._peg_._538 and 1581062_._3_._peg_._545 and 1581062_._3_._peg_._546 and 1581062_._3_._peg_._689 and 1581062_._3_._peg_._72 and 1581062_._3_._peg_._733 and 1581062_._3_._peg_._766 and 1581062_._3_._peg_._77 and 1581062_._3_._peg_._780 and 1581062_._3_._peg_._856 and 1581062_._3_._peg_._858 and 1581062_._3_._peg_._877 and 1581062_._3_._peg_._878 and 1581062_._3_._peg_._888 and 1581062_._3_._peg_._900 and 1581062_._3_._peg_._901 and 1581062_._3_._peg_._924 and 1581062_._3_._peg_._945 | -
isohexadecanoyl-Diacylglycerol kinase | ATP + 1,2-Diisohexadecanoyl-sn-glycerol <=> ADP + 1,2-diisohexadecanoyl-sn-glycerol 3-phosphate | cytosol | 2.7.1.107 | 1581062_._3_._peg_._542 | -
isohexadecanoyl-phosphatidate cytidylyltransferase | CTP + 1,2-diisohexadecanoyl-sn-glycerol 3-phosphate <=> PPi + H+ + CDP-1,2-diisohexadecanoylglycerol | cytosol | 2.7.7.41 | 1581062_._3_._peg_._684 | -
palmitoyl-lipoteichoic acid synthesis (n=24), unlinked, D-alanine substituted | 24 ATP + 24 D-Alanine + Palmitoyllipoteichoic acid (n=24), linked, unsubstituted => 24 PPi + 24 AMP + 48 H+ + Palmitoyllipoteichoic acid (n=24), linked, D-alanine substituted | cytosol | - | 1581062_._3_._peg_._740 | -
isohexadecanoyl-lipoteichoic acid synthesis (n=24), unlinked, D-alanine substituted | 24 ATP + 24 D-Alanine + Isohexadecanoyllipoteichoic acid (n=24), linked, unsubstituted => 24 PPi + 24 AMP + 48 H+ + Isohexadecanoyllipoteichoic acid (n=24), linked, D-alanine substituted | cytosol | - | 1581062_._3_._peg_._740 | -
Maltodextrin glucosidase (dextrin) | 5 H2O + Dextrin => 6 D-Glucose | cytosol | - | 1581062_._3_._peg_._33 | -
anteisopentadecanoyl-lipoteichoic acid synthesis (n=24), linked, glucose substituted | 24 UDP-glucose + Anteisopentadecanoyllipoteichoic acid (n=24), linked, unsubstituted <=> 24 UDP + Anteisopentadecanoyllipoteichoic acid (n=24), linked, glucose substituted | cytosol | 2.4.1.52 | 1581062_._3_._peg_._748 or 1581062_._3_._peg_._749 | -
UDPglucosamine 4-epimerase | UDP-glucosamine <=> UDP-galactosamine | cytosol | 5.1.3.16 | 1581062_._3_._peg_._1648 or 1581062_._3_._peg_._1737 | -
ATP:erythritol 4-phosphotransferase | ATP + Phycite <=> ADP + D-Erythritol 4-phosphate | cytosol | 2.7.1.27 | 1581062_._3_._peg_._114 | -
3-Oxooctodecanoyl-ACP:malonyl-[acyl-carrier-protein] C-acyltransferase (decarboxylating) | hexadecanoyl-acp + Malonyl-acyl-carrierprotein- => CO2 + ACP + 3-Oxooctodecanoyl-ACP | cytosol | 2.3.1.0 | 1581062_._3_._peg_._625 and 1581062_._3_._peg_._629 | -
rxn04132 | H2O + 5-Hydroxyisourate => CO2 + H+ + (R)-Allantoin | cytosol | - | - | -
L-Lactate dehydrogenase (menaquinone) | L-Lactate + Menaquinone 8 => Pyruvate + Menaquinol 8 | cytosol | 1.1.2.3 | 1581062_._3_._peg_._1398 or 1581062_._3_._peg_._254 or 1581062_._3_._peg_._378 or 1581062_._3_._peg_._406 or 1581062_._3_._peg_._501 | -
ATP:viomycin O-phosphotransferase | ATP + Viomycin <=> ADP + H+ + O-Phosphoviomycin | cytosol | 2.7.1.103 | 1581062_._3_._peg_._542 | -
anteisopentadecanoyl-Diacylglycerol kinase | ATP + 1,2-Dianteisopentadecanoyl-sn-glycerol <=> ADP + 1,2-dianteisopentadecanoyl-sn-glycerol 3-phosphate | cytosol | 2.7.1.107 | 1581062_._3_._peg_._542 | -
anteisopentadecanoyl-phosphatidate cytidylyltransferase | CTP + 1,2-dianteisopentadecanoyl-sn-glycerol 3-phosphate <=> PPi + H+ + CDP-1,2-dianteisopentadecanoylglycerol | cytosol | 2.7.7.41 | 1581062_._3_._peg_._684 | -
anteisopentadecanoyl-lipoteichoic acid synthesis (n=24), unlinked, D-alanine substituted | 24 ATP + 24 D-Alanine + Anteisopentadecanoyllipoteichoic acid (n=24), linked, unsubstituted => 24 PPi + 24 AMP + 47 H+ + Anteisopentadecanoyllipoteichoic acid (n=24), linked, D-alanine substituted | cytosol | - | 1581062_._3_._peg_._740 | -
ATP:protein-L-histidine N(pi)-phosphotransferase | ATP + Protein histidine <=> ADP + H+ + Protein N-pros-phosphohistidine | cytosol | 2.7.13.1 | 1581062_._3_._peg_._800 | -
L-Serine hydro-lyase (adding homocysteine) | L-Serine + Selenohomocysteine <=> H2O + Selenocystathionine | cytosol | 4.2.1.22 | 1581062_._3_._peg_._1768 | -
isotetradecanoyl-lipoteichoic acid synthesis (n=24), linked, glucose substituted | 24 UDP-glucose + Isotetradecanoyllipoteichoic acid (n=24), linked, unsubstituted <=> 24 UDP + Isotetradecanoyllipoteichoic acid (n=24), linked, glucose substituted | cytosol | 2.4.1.52 | 1581062_._3_._peg_._748 or 1581062_._3_._peg_._749 | -
rxn06750 | CMP-N-acetylneuraminate + GM2 <=> CMP + H+ + GD2 | cytosol | 2.4.99.8 | 1581062_._3_._peg_._849 | -
Nitrous-oxide:(acceptor) oxidoreductase (NO-forming) | Quinol + 2 NO <=> H2O + Chinone + Nitrous oxide | cytosol | 1.7.99.7 | 1581062_._3_._peg_._1896 | -
4-methyl-trans-pent-2-enoyl-ACP:NAD+ oxidoreductase (A-specific) | NADH + H+ + 4-methyl-trans-pent-2-enoyl-ACP => NAD + 4-methyl-pentanoyl-ACP | cytosol | 1.3.1.0 | 1581062_._3_._peg_._635 | -
4-methyl-pentanoyl-ACP:malonyl-[acyl-carrier-protein] C-acyltransferase (decarboxylating) | Malonyl-acyl-carrierprotein- + 4-methyl-pentanoyl-ACP => CO2 + ACP + 6-methyl-3-oxo-heptanoyl-ACP | cytosol | 2.3.1.0 | 1581062_._3_._peg_._625 and 1581062_._3_._peg_._629 | -
12-methyl-trans-tridec-2-enoyl-ACP:NAD+ oxidoreductase (A-specific) | NADH + H+ + 12-methyl-trans-tridec-2-enoyl-ACP => NAD + 12-methyl-tridecanoyl-ACP | cytosol | 1.3.1.0 | 1581062_._3_._peg_._635 | -
12-methyl-tridecanoyl-ACP:malonyl-[acyl-carrier-protein] C-acyltransferase (decarboxylating) | Malonyl-acyl-carrierprotein- + 12-methyl-tridecanoyl-ACP => CO2 + ACP + 14-methyl-3-oxo-pentadecanoyl-ACP | cytosol | 2.3.1.0 | 1581062_._3_._peg_._625 and 1581062_._3_._peg_._629 | -
[Protein]-L-serine epimerase | Protein serine <=> [Protein]-D-serine | cytosol | 5.1.1.16 | 1581062_._3_._peg_._1284 | -
CMP-N-acetylneuraminate:alpha-N-acetylneuraminyl-2,3-beta-D-galactoside alpha-2,8-N-acetylneuraminyltransferase | CMP-N-acetylneuraminate + alpha-N-Acetylneuraminyl-2,3-beta-D-galactosyl-R <=> CMP + H+ + alpha-N-Acetylneuraminyl-2,8-alpha-N-acetylneuraminyl-2,3-beta-D- galactosyl-R | cytosol | 2.4.99.8 | 1581062_._3_._peg_._849 | -
isohexadecanoyl-lipoteichoic acid synthesis (n=24), linked, glucose substituted | 24 UDP-glucose + Isohexadecanoyllipoteichoic acid (n=24), linked, unsubstituted <=> 24 UDP + Isohexadecanoyllipoteichoic acid (n=24), linked, glucose substituted | cytosol | 2.4.1.52 | 1581062_._3_._peg_._748 or 1581062_._3_._peg_._749 | -
Lysolecithin 2,3-acylmutase | 3-Lysolecithin <=> 2-Lysolecithin | cytosol | 5.4.1.1 | 1581062_._3_._peg_._208 | -
3-Hydroxy-2-methylpropanoate:NAD+ oxidoreductase | NAD + 3-Hydroxyisobutyrate <=> NADH + H+ + 3-Oxo-2-methylpropanoate | cytosol | 1.1.1.31 | 1581062_._3_._peg_._825 | -
Dihydrolipoamide:NAD+ oxidoreductase | NAD + Dihydrolipoamide <=> NADH + H+ + Lipoamide | cytosol | 1.8.1.4 | 1581062_._3_._peg_._129 | -
diacylglycerol kinase (n-C12:0) | ATP + 1,2-Diacyl-sn-glycerol didodecanoyl <=> ADP + 1,2-didodecanoyl-sn-glycerol 3-phosphate | cytosol | 2.7.1.107 | 1581062_._3_._peg_._542 | -
CDP-diacylglycerol synthetase (n-C12:0) | CTP + 1,2-didodecanoyl-sn-glycerol 3-phosphate <=> PPi + H+ + CDP-1,2-didodecanoylglycerol | cytosol | 2.7.7.41 | 1581062_._3_._peg_._684 | -
8-methyl-trans-non-2-enoyl-ACP:NAD+ oxidoreductase (A-specific) | NADH + H+ + 8-methyl-trans-non-2-enoyl-ACP => NAD + 8-methyl-nonanoyl-ACP | cytosol | 1.3.1.0 | 1581062_._3_._peg_._635 | -
8-methyl-nonanoyl-ACP:malonyl-[acyl-carrier-protein] C-acyltransferase (decarboxylating) | Malonyl-acyl-carrierprotein- + 8-methyl-nonanoyl-ACP => CO2 + ACP + 10-methyl-3-oxo-undecanoyl-ACP | cytosol | 2.3.1.0 | 1581062_._3_._peg_._625 and 1581062_._3_._peg_._629 | -
Undecaprenyl-diphospho-N-acetylmuramoyl-(N-acetylglucosamine)- | ATP + NH3 + Undecaprenyl-diphospho-N-acetylmuramoyl--N-acetylglucosamine-L-ala-D-glu-meso-2-6-diaminopimeloyl-D-ala-D-ala => ADP + Phosphate + H+ + Undecaprenyl-diphospho-N-acetylmuramoyl-(N-acetylglucosamine)-L-alanyl-D-glutaminyl-meso-2,6-diaminopimeloyl-D-alanyl-D-alanine | cytosol | 6.3.1.2 | 1581062_._3_._peg_._864 | -
adenylate kinase (Inorganic triphosphate) | AMP + Triphosphate <=> ADP + PPi | cytosol | - | 1581062_._3_._peg_._289 | -
rxn04133 | H2O + 5-Hydroxyisourate => CO2 + H+ + Allantoin | cytosol | - | - | -
Allantoin amidohydrolase | H2O + Allantoin <=> Allantoate | cytosol | 3.5.2.5 | 1581062_._3_._peg_._1047 | -
Nomega,Nomega'-dimethyl-L-arginine dimethylamidohydrolase | H2O + NG,NG-Dimethyl-L-arginine => Citrulline + (CH3)2NH | cytosol | 3.5.3.18 | 1581062_._3_._peg_._965 | -
Acetamide amidohydrolase | H2O + Acetamide => NH3 + Acetate | cytosol | 3.5.1.4 | 1581062_._3_._peg_._657 | -
hydrogen peroxide reductase (thioredoxin) | H2O2 + trdrd => 2 H2O + trdox | cytosol | 1.11.1.- | Thioredoxin or Thioredoxin or Thioredoxin | -
trans-Octodec-2-enoyl-ACP:NAD+ oxidoreductase (A-specific) | NADH + H+ + trans-Octodec-2-enoyl-ACP => NAD + Octodecanoyl-ACP | cytosol | 1.3.1.0 | 1581062_._3_._peg_._635 | -
isotetradecanoyl-Diacylglycerol kinase | ATP + 1,2-Diisotetradecanoyl-sn-glycerol <=> ADP + 1,2-diisotetradecanoyl-sn-glycerol 3-phosphate | cytosol | 2.7.1.107 | 1581062_._3_._peg_._542 | -
isotetradecanoyl-phosphatidate cytidylyltransferase | CTP + 1,2-diisotetradecanoyl-sn-glycerol 3-phosphate <=> PPi + H+ + CDP-1,2-diisotetradecanoylglycerol | cytosol | 2.7.7.41 | 1581062_._3_._peg_._684 | -
rxn06759 | CMP-N-acetylneuraminate + GM1 <=> CMP + H+ + GD1b | cytosol | 2.4.99.8 | 1581062_._3_._peg_._849 | -
S-Alkyl-L-cysteine S-oxide alkyl-sulfenate-lyase | S-Alkyl-L-cysteine S-oxide <=> Dehydroalanine + Alkyl sulfenate | cytosol | 4.4.1.4 | 1581062_._3_._peg_._510 | -
diacylglycerol kinase (n-C14:0) | ATP + 1,2-Diacyl-sn-glycerol ditetradecanoyl <=> ADP + 1,2-ditetradecanoyl-sn-glycerol 3-phosphate | cytosol | 2.7.1.107 | 1581062_._3_._peg_._542 | -
CDP-diacylglycerol synthetase (n-C14:0) | CTP + 1,2-ditetradecanoyl-sn-glycerol 3-phosphate <=> PPi + H+ + CDP-1,2-ditetradecanoylglycerol | cytosol | 2.7.7.41 | 1581062_._3_._peg_._684 | -
2-dehydropantoate formaldehyde-lyase (3-methyl-2-oxobutanoate-forming) | 2-Dehydropantoate <=> Formaldehyde + 3-Methyl-2-oxobutanoate | cytosol | 2.1.2.11, 4.1.2.12 | 1581062_._3_._peg_._1501 | -
formaldehyde:NAD+ oxidoreductase (mycothiol-formylating) | NAD + Formaldehyde + Mycothiol <=> NADH + H+ + S-Formylmycothiol | cytosol | 1.2.1.-, 1.2.1.66 | 1581062_._3_._peg_._1146 | -
diacylglycerol kinase (n-C16:1) | ATP + 1,2-Diacyl-sn-glycerol dihexadec-9-enoyl <=> ADP + 1,2-dihexadec-9-enoyl-sn-glycerol 3-phosphate | cytosol | 2.7.1.107 | 1581062_._3_._peg_._542 | -
CDP-diacylglycerol synthetase (n-C16:1) | CTP + 1,2-dihexadec-9-enoyl-sn-glycerol 3-phosphate <=> PPi + H+ + CDP-1,2-dihexadec-9-enoylglycerol | cytosol | 2.7.7.41 | 1581062_._3_._peg_._684 | -
stearoyl-UDP-glucosyltransferase (monoglucosyl) | UDP-glucose + 1,2-Diacyl-sn-glycerol dioctadecanoyl => UDP + Monoglucosyl-1,2 distearoylglycerol | cytosol | - | - | -
stearoyl-UDP-glucosyltransferase (diglucosyl) | UDP-glucose + Monoglucosyl-1,2 distearoylglycerol => UDP + Diglucosyl-1,2 distearoylglycerol | cytosol | - | - | -
stearoyl-lipoteichoic acid synthesis (n=24), linked, unsubstituted | 24 CDPglycerol + Diglucosyl-1,2 distearoylglycerol => 24 CMP + 24 H+ + Stearoyllipoteichoic acid (n=24), linked, unsubstituted | cytosol | 2.7.8.12 | - | -
stearoyl-lipoteichoic acid synthesis (n=24), linked, glucose substituted | 24 UDP-glucose + Stearoyllipoteichoic acid (n=24), linked, unsubstituted <=> 24 UDP + Stearoyllipoteichoic acid (n=24), linked, glucose substituted | cytosol | 2.4.1.52 | 1581062_._3_._peg_._748 or 1581062_._3_._peg_._749 | -
stearoyl-lipoteichoic acid synthesis (n=24), unlinked, D-alanine substituted | 24 ATP + 24 D-Alanine + Stearoyllipoteichoic acid (n=24), linked, unsubstituted => 24 PPi + 24 AMP + 48 H+ + Stearoyllipoteichoic acid (n=24), linked, D-alanine substituted | cytosol | - | 1581062_._3_._peg_._740 | -
stearoyl-lipoteichoic acid synthesis (n=24), linked, N-acetylglucosamine substituted | 24 UDP-N-acetylglucosamine + Stearoyllipoteichoic acid (n=24), linked, unsubstituted => 24 UDP + Stearoyllipoteichoic acid (n=24), linked, N-acetyl-D-glucosamine | cytosol | 2.7.8.- | - | -
Lysophospholipase L1 (2-acylglycerophosphoglycerol, n-C18:0) (periplasm) | H+ + ocdca + Glycerophosphoglycerol => H2O + 1-Acyl-sn-glycero-3-phosphoglycerol octadecanoyl | cytosol | 3.1.1.5 | - | -
Phospholipase A2 (phosphatidylglycerol, n-C18:0) (periplasm) | H+ + ocdca + 1-Acyl-sn-glycero-3-phosphoglycerol octadecanoyl => H2O + Phosphatidylglycerol dioctadecanoyl | cytosol | 3.1.1.4 | - | -
stearoyl-cardiolipin synthase | 2 Phosphatidylglycerol dioctadecanoyl => Glycerol + Stearoylcardiolipin (B. subtilis) | cytosol | - | - | -
isoheptadecanoyl-UDP-glucosyltransferase (monoglucosyl) | UDP-glucose + 1,2-Diisoheptadecanoyl-sn-glycerol => UDP + Monoglucosyl-1,2 diisoheptadecanoylglycerol | cytosol | - | - | -
isoheptadecanoyl-UDP-glucosyltransferase (diglucosyl) | UDP-glucose + Monoglucosyl-1,2 diisoheptadecanoylglycerol => UDP + Diglucosyl-1,2 diisoheptadecanoylglycerol | cytosol | - | - | -
isoheptadecanoyl-lipoteichoic acid synthesis (n=24), linked, unsubstituted | 24 CDPglycerol + Diglucosyl-1,2 diisoheptadecanoylglycerol => 24 CMP + 24 H+ + Isoheptadecanoyllipoteichoic acid (n=24), linked, unsubstituted | cytosol | 2.7.8.12 | - | -
isoheptadecanoyl-lipoteichoic acid synthesis (n=24), linked, glucose substituted | 24 UDP-glucose + Isoheptadecanoyllipoteichoic acid (n=24), linked, unsubstituted <=> 24 UDP + Isoheptadecanoyllipoteichoic acid (n=24), linked, glucose substituted | cytosol | 2.4.1.52 | 1581062_._3_._peg_._748 or 1581062_._3_._peg_._749 | -
isoheptadecanoyl-lipoteichoic acid synthesis (n=24), unlinked, D-alanine substituted | 24 ATP + 24 D-Alanine + Isoheptadecanoyllipoteichoic acid (n=24), linked, unsubstituted => 24 PPi + 24 AMP + 48 H+ + Isoheptadecanoyllipoteichoic acid (n=24), linked, D-alanine substituted | cytosol | - | 1581062_._3_._peg_._740 | -
isoheptadecanoyl-lipoteichoic acid synthesis (n=24), linked, N-acetylglucosamine substituted | 24 UDP-N-acetylglucosamine + Isoheptadecanoyllipoteichoic acid (n=24), linked, unsubstituted => 24 UDP + Isoheptadecanoyllipoteichoic acid (n=24), linked, N-acetyl-D-glucosamine | cytosol | 2.7.8.- | - | -
trans-hexaprenyltranstransferase | Isopentenyldiphosphate + all-trans-Hexaprenyl diphosphate => PPi + H+ + all-trans-Heptaprenyl diphosphate | cytosol | 2.5.1.-, 2.5.1.30 | - | -
rxn12008 | Isopentenyldiphosphate + all-trans-Heptaprenyl diphosphate => PPi + H+ + Farnesylfarnesylgeraniol | cytosol | 2.5.1.- | - | -
(S)-2-methylbutanoyl-CoA:oxygen 2,3-oxidoreductase | 2 H2O + 2 Tiglyl-CoA => O2 + 2 2-Methylbutyryl-CoA | cytosol | 1.3.99.2 | - | -
Lysophospholipase L2 (2-acylglycerophosphoethanolamine, n-C18:0) | H+ + Glycerophosphoethanolamine + ocdca => H2O + 2-Acyl-sn-glycero-3-phosphoethanolamine (n-C18:0) | cytosol | 3.1.1.5 | - | -
Phospholipase A1 (phosphatidylethanolamine, n-C18:0) (periplasm) | H+ + ocdca + 2-Acyl-sn-glycero-3-phosphoethanolamine (n-C18:0) => H2O + phosphatidylethanolamine dioctadecanoyl | cytosol | 3.1.1.32 | - | -
2-octaprenyl-6-methoxyphenol hydroxylase | O2 + 2-Octaprenyl-6-methoxyphenol => H2O + 2-Octaprenyl-6-methoxy-1,4-benzoquinone | cytosol | - | - | -
anteisoheptadecanoyl-UDP-glucosyltransferase (monoglucosyl) | UDP-glucose + 1,2-Dianteisoheptadecanoyl-sn-glycerol => UDP + Monoglucosyl-1,2 dianteisoheptadecanoylglycerol | cytosol | - | - | -
anteisoheptadecanoyl-UDP-glucosyltransferase (diglucosyl) | UDP-glucose + Monoglucosyl-1,2 dianteisoheptadecanoylglycerol => UDP + Diglucosyl-1,2 dianteisoheptadecanoylglycerol | cytosol | - | - | -
anteisoheptadecanoyl-lipoteichoic acid synthesis (n=24), linked, unsubstituted | 24 CDPglycerol + Diglucosyl-1,2 dianteisoheptadecanoylglycerol => 24 CMP + 24 H+ + Anteisoheptadecanoyllipoteichoic acid (n=24), linked, unsubstituted | cytosol | 2.7.8.12 | - | -
anteisoheptadecanoyl-lipoteichoic acid synthesis (n=24), linked, glucose substituted | 24 UDP-glucose + Anteisoheptadecanoyllipoteichoic acid (n=24), linked, unsubstituted <=> 24 UDP + Anteisoheptadecanoyllipoteichoic acid (n=24), linked, glucose substituted | cytosol | 2.4.1.52 | 1581062_._3_._peg_._748 or 1581062_._3_._peg_._749 | -
anteisoheptadecanoyl-lipoteichoic acid synthesis (n=24), unlinked, D-alanine substituted | 24 ATP + 24 D-Alanine + Anteisoheptadecanoyllipoteichoic acid (n=24), linked, unsubstituted => 24 PPi + 24 AMP + 48 H+ + Anteisoheptadecanoyllipoteichoic acid (n=24), linked, D-alanine substituted | cytosol | - | 1581062_._3_._peg_._740 | -
anteisoheptadecanoyl-lipoteichoic acid synthesis (n=24), linked, N-acetylglucosamine substituted | 24 UDP-N-acetylglucosamine + Anteisoheptadecanoyllipoteichoic acid (n=24), linked, unsubstituted => 24 UDP + Anteisoheptadecanoyllipoteichoic acid (n=24), linked, N-acetyl-D-glucosamine | cytosol | 2.7.8.- | - | -
CDP-glycerol:poly(glycerophosphate) glycerophosphotransferase | 45 CDPglycerol + N-Acetyl-beta-D-mannosaminyl-1,4-N-acetyl-D- glucosaminyldiphosphoundecaprenol => 45 CMP + 45 H+ + Prenol-45n teichoic acid | cytosol | 2.7.8.12 | - | -
Poly(glycerol-phosphate) alpha-glucosyltransferase | 45 UDP-glucose + Prenol-45n teichoic acid <=> 45 UDP + Prenol-45n teichoic acid-glucose substituted | cytosol | 2.4.1.52 | 1581062_._3_._peg_._748 or 1581062_._3_._peg_._749 | -
D-alanine-poly(phosphoribitol) ligase | 45 ATP + 45 D-Alanine + Prenol-45n teichoic acid => 45 PPi + 45 AMP + 90 H+ + Prenol-45n teichoic acid-alanine substituted | cytosol | 6.1.1.13 | 1581062_._3_._peg_._737 and 1581062_._3_._peg_._738 and 1581062_._3_._peg_._740 | -
2-octaprenylphenol hydroxylase | O2 + 2 2-Octaprenylphenol => 2 2-Octaprenyl-6-hydroxyphenol | cytosol | - | - | -
TECA4S | H2O + 30 UDP-glucose + 30 UDP-N-acetyl-D-galactosamine => 30 UDP + 30 H+ + 30 UMP + tcam | cytosol | - | - | -
L-Serine hydro-lyase (adding homocysteine) | L-Serine + Homocysteine <=> H2O + Cystathionine | cytosol | 4.2.1.22 | 1581062_._3_._peg_._1768 or 1581062_._3_._peg_._1768 | -
Cystathionine L-homocysteine-lyase (deaminating) | H2O + Cystathionine => NH3 + Pyruvate + Homocysteine | cytosol | 4.4.1.8 | 1581062_._3_._peg_._510 | -
biotin-carboxyl-carrier-protein:carbon-dioxide ligase (ADP-forming) | ATP + H2CO3 + Holo-[carboxylase] <=> ADP + Phosphate + H+ + Carboxybiotin-carboxyl-carrier protein | cytosol | 6.3.4.14 | (1581062_._3_._peg_._1589 or 1581062_._3_._peg_._632) and (1581062_._3_._peg_._1590 or 1581062_._3_._peg_._630) and 1581062_._3_._peg_._637 | -
Acetyl-CoA:carbon-dioxide ligase (ADP-forming) | Acetyl-CoA + Carboxybiotin-carboxyl-carrier protein => Malonyl-CoA + Holo-[carboxylase] | cytosol | 6.4.1.2 | 1581062_._3_._peg_._633 and 1581062_._3_._peg_._634 | -
S-Adenosyl-L-methionine:unsaturated-phospholipid methyltransferase (methenylating) | S-Adenosyl-L-methionine + Phospholipid olefinic fatty acid <=> S-Adenosyl-homocysteine + H+ + Phospholipid methylene fatty acid | cytosol | 2.1.1.16 | 1581062_._3_._peg_._1083 | -
S-adenosylmethione:2-demthylmenaquinone methyltransferase (menaquinone 7) | S-Adenosyl-homocysteine + H+ + Menaquinone 7 => S-Adenosyl-L-methionine + 2dmmq7 | cytosol | - | - | -
1,4-dihydroxy-2-naphthoate octaprenyltransferase | NADH + CO2 + PPi + H+ + 2dmmq7 => NAD + 1-4-Dihydroxy-2-naphthoate + all-trans-Heptaprenyl diphosphate | cytosol | - | - | -